Glycerophospholipid metabolism in Helicobacter pylori NQ4053
Subsystem of AGORA2 Helicobacter pylori NQ4053, a genome-scale metabolic model of Helicobacter pylori NQ4053, version 2.01. It holds 133 reactions and 29 genes.
Reactions are grouped by the subsystem they have in other AGORA2 strains.

- S-Adenosyl-L-homocysteine + H2O => Adenine + S-Ribosyl-L-homocysteine in the cytoplasm. S-adenosylhomocysteine nucleosidase (EC 3.2.2.9), no gene assigned.
- 14-methyl-hexa-decanoyl-ACP + CoA <=> acyl carrier protein + fa12coa,Anteiso-C17:0 CoA Anteisoheptadecanoyl-CoA in the cytoplasm. 14-methyl-hexa-decanoyl-ACP[acyl-carrier-protein] transferase (EC 2.3.1.180), encoded by WP_001199038.1 or AYS37_RS00795. MetaNetX MNXR53361.
- 2-methylbutanoyl-CoA(4-) + acyl carrier protein <=> 2-methylbutanoyl-ACP,2-methylbutyryl-ACP + CoA in the cytoplasm. 2-methylbutanoyl-CoA[acyl-carrier-protein] transferase (EC 2.3.1.180), encoded by AYS37_RS00795 or WP_001199038.1. MetaNetX MNXR53357.
- 12-methyl-tetra-decanoyl-ACP + CoA <=> acyl carrier protein + fa4coa,Anteiso-C15:0 CoA Anteisopentadecanoyl-CoA in the cytoplasm. 12-methyl-tetra-decanoyl-ACP[acyl-carrier-protein] transferase (EC 2.3.1.180), encoded by AYS37_RS00795 or WP_001199038.1. MetaNetX MNXR53360.
- acyl carrier protein + isobutyryl-CoA(4-) <=> 2-methylpropionyl-ACP,isobutyryl-ACP + CoA in the cytoplasm. 2-methylpropionyl-CoA[acyl-carrier-protein] transferase (EC 2.3.1.180), encoded by WP_001199038.1 or AYS37_RS00795. MetaNetX MNXR53359.
- 14-methyl-pentadecanoyl-ACP + CoA <=> acyl carrier protein + fa6coa,Iso-C16:0 CoA Isohexadecanoyl-CoA in the cytoplasm. 14-methyl-pentadecanoyl-ACP[acyl-carrier-protein] transferase (EC 2.3.1.180), encoded by AYS37_RS00795 or WP_001199038.1. MetaNetX MNXR53365.
- 15-methyl-hexa-decanoyl-ACP + CoA <=> acyl carrier protein + fa11coa, Iso-C17:0 CoA Isoheptadecanoyl-CoA in the cytoplasm. 15-methyl-hexa-decanoyl-ACP[acyl-carrier-protein] transferase (EC 2.3.1.180), encoded by WP_001199038.1 or AYS37_RS00795. MetaNetX MNXR53363.
- 13-methyl-tetra-decanoyl-ACP + CoA <=> acyl carrier protein + fa3coa,Iso-C15:0 CoA Isopentadecanoyl-CoA in the cytoplasm. 13-methyl-tetra-decanoyl-ACP[acyl-carrier-protein] transferase (EC 2.3.1.180), encoded by AYS37_RS00795 or WP_001199038.1. MetaNetX MNXR53362.
- 12-methyl-tridecanoyl-ACP + CoA <=> acyl carrier protein + fa1coa,Iso-C14:0 CoA Isotetradecanoyl-CoA in the cytoplasm. 12-methyl-tridecanoyl-ACP[acyl-carrier-protein] transferase (EC 2.3.1.180), encoded by AYS37_RS00795 or WP_001199038.1. MetaNetX MNXR53364.
- acyl carrier protein + Isovaleryl-CoA <=> 3-methylbutanoyl-ACP,isovaleryl-ACP + CoA in the cytoplasm. 3-methylbutanoyl-CoA[acyl-carrier-protein] transferase (EC 2.3.1.180), encoded by AYS37_RS00795 or WP_001199038.1. MetaNetX MNXR53358.
- acyl carrier protein + Malonyl-CoA => CoA + Malonyl-[acyl-carrier protein] in the cytoplasm. Malonyl CoAacyl carrier protein S malonyltransferase, encoded by AYS37_RS00795 or WP_001199038.1.
- CoA + Palmitoyl-ACP (n-C16:0ACP) <=> acyl carrier protein + Palmitoyl-CoA (n-C16:0CoA) in the cytoplasm. hexadecanoyl-ACP[acyl-carrier-protein] transferase (EC 2.3.1.180), encoded by WP_001199038.1 or AYS37_RS00795. MetaNetX MNXR78083.
- CoA + Octadecanoyl-ACP (n-C18:0ACP) <=> acyl carrier protein + Stearoyl-CoA (n-C18:0CoA) in the cytoplasm. stearyl-ACP[acyl-carrier-protein] transferase (EC 2.3.1.180), encoded by AYS37_RS00795 or WP_001199038.1. MetaNetX MNXR53368.
- CoA + Myristoyl-ACP (n-C14:0ACP) <=> acyl carrier protein + Tetradecanoyl-CoA (n-C14:0CoA) in the cytoplasm. tetradecanoyl-ACP[acyl-carrier-protein] transferase (EC 2.3.1.180), encoded by WP_001199038.1 or AYS37_RS00795. MetaNetX MNXR53366.
- 1-tetradecanoyl-sn-glycerol 3-phosphate + Tetradecanoyl-CoA (n-C14:0CoA) => CoA + 1,2-ditetradecanoyl-sn-glycerol 3-phosphate in the cytoplasm. myristoyl-1-acylglycerol-3-phosphate O-acyltransferase (EC 2.3.1.51), encoded by WP_000841615.1 or AYS37_RS06820. MetaNetX MNXR94333.
- CTP + H+ + 1,2-ditetradecanoyl-sn-glycerol 3-phosphate => CDP-1,2-ditetradecanoylglycerol + Diphosphate in the cytoplasm. CDP-diacylglycerol synthetase (n-C14:0) (EC 2.7.7.41), encoded by WP_000656953.1 or AYS37_RS01410. MetaNetX MNXR82152.
- CDP-1,2-ditetradecanoylglycerol + H2O => CMP + 2 H+ + 1,2-ditetradecanoyl-sn-glycerol 3-phosphate in the cytoplasm. CDP-Diacylglycerol pyrophostatase (n-C14:0) (EC 3.6.1.26), encoded by AYS37_RS03910. MetaNetX MNXR81884.
- CDP-1,2-ditetradecanoylglycerol + Glycerol 3-phosphate => CMP + H+ + Phosphatidylglycerophosphate (ditetradecanoyl, n-C14:0) in the cytoplasm. Phosphatidylglycerol synthase (n-C14:0) (EC 2.7.8.5), encoded by AYS37_RS01985 or WP_001846799.1. MetaNetX MNXR69693.
- H2O + Phosphatidylglycerophosphate (ditetradecanoyl, n-C14:0) => Phosphatidylglycerol (ditetradecanoyl, n-C14:0) + phosphate in the cytoplasm. phosphatidylglycerol phosphate phosphatase (n-C14:0) (EC 3.1.3.27), encoded by AYS37_RS03245 or WP_000357238.1. MetaNetX MNXR94243.
- 1-octadecanoyl-sn-glycerol 3-phosphate + Stearoyl-CoA (n-C18:0CoA) => CoA + 1,2-dioctadecanoyl-sn-glycerol 3-phosphate in the cytoplasm. stearoyl-1-acylglycerol-3-phosphate O-acyltransferase (EC 2.3.1.51), encoded by AYS37_RS06820 or WP_000841615.1. MetaNetX MNXR94334.
- CTP + H+ + 1,2-dioctadecanoyl-sn-glycerol 3-phosphate => CDP-1,2-dioctadecanoylglycerol + Diphosphate in the cytoplasm. CDP-diacylglycerol synthetase (n-C18:0) (EC 2.7.7.41), encoded by AYS37_RS01410 or WP_000656953.1. MetaNetX MNXR82154.
- CDP-1,2-dioctadecanoylglycerol + H2O => CMP + 2 H+ + 1,2-dioctadecanoyl-sn-glycerol 3-phosphate in the cytoplasm. CDP-Diacylglycerol pyrophostatase (n-C18:0) (EC 3.6.1.26), encoded by AYS37_RS03910. MetaNetX MNXR81886.
- CDP-1,2-dioctadecanoylglycerol + Glycerol 3-phosphate => CMP + H+ + Phosphatidylglycerophosphate (dioctadecanoyl, n-C18:0) in the cytoplasm. Phosphatidylglycerol synthase (n-C18:0) (EC 2.7.8.5), encoded by WP_001846799.1 or AYS37_RS01985. MetaNetX MNXR69698.
- H2O + Phosphatidylglycerophosphate (dioctadecanoyl, n-C18:0) => Phosphatidylglycerol (dioctadecanoyl, n-C18:0) + phosphate in the cytoplasm. phosphatidylglycerol phosphate phosphatase (n-C18:0) (EC 3.1.3.27), encoded by WP_000357238.1 or AYS37_RS03245. MetaNetX MNXR69686.
- 2 Phosphatidylglycerol (dioctadecanoyl, n-C18:0) <=> cardiolipin (tetraoctadecanoyl, n-C18:0) + Glycerol in the cytoplasm. stearoyl-cardiolipin synthase (EC 2.7.8.-), no gene assigned. MetaNetX MNXR80555.
- 2 Phosphatidylglycerol (14-methyl-hexadecanoyl, anteiso-C17) <=> cardiolipin (14-methyl-hexadecanoyl, anteiso-C17) + Glycerol in the cytoplasm. anteisoheptadecanoyl-cardiolipin synthase (EC 2.7.8.-), no gene assigned. MetaNetX MNXR80557.
- 2 Phosphatidylglycerol (15-methyl-hexadecanoyl, iso-C17) <=> cardiolipin (15-methyl-hexadecanoyl, iso-C17) + Glycerol in the cytoplasm. isoheptadecanoyl-cardiolipin synthase (EC 2.7.8.-), no gene assigned. MetaNetX MNXR80556.
- ATP + Glycerol => ADP + Glycerol 3-phosphate + H+ in the cytoplasm. Glycerol Kinase (EC 2.7.1.30), no gene assigned. Rhea 21647; KEGG R00847; MetaNetX MNXR100348.
- Dodecanoyl-ACP (n-C12:0ACP) + Glycerol 3-phosphate => 1-acyl-sn-glycerol 3-phosphate(2-) + acyl carrier protein in the cytoplasm. glycerol-3-phosphate acyltransferase (C12:0) (EC 2.3.1.15), encoded by WP_001874782.1 or (AYS37_RS07190 and AYS37_RS01340). MetaNetX MNXR55513.
- 1-acyl-sn-glycerol 3-phosphate(2-) + Dodecanoyl-ACP (n-C12:0ACP) => acyl carrier protein + 1,2-didodecanoyl-sn-glycerol 3-phosphate in the cytoplasm. 1-tetradecanoyl-sn-glycerol 3-phosphate O-acyltransferase (n-C12:0) (EC 2.3.1.51), encoded by WP_000841615.1 or AYS37_RS06820. MetaNetX MNXR68311.
- CTP + H+ + 1,2-didodecanoyl-sn-glycerol 3-phosphate => CDP-1,2-didodecanoylglycerol + Diphosphate in the cytoplasm. CDP-diacylglycerol synthetase (n-C12:0) (EC 2.7.7.41), encoded by AYS37_RS01410 or WP_000656953.1. MetaNetX MNXR68647.
- CDP-1,2-didodecanoylglycerol + H2O => CMP + 2 H+ + 1,2-didodecanoyl-sn-glycerol 3-phosphate in the cytoplasm. CDP-Diacylglycerol pyrophostatase (n-C12:0) (EC 3.6.1.26), encoded by AYS37_RS03910. MetaNetX MNXR68488.
- CDP-1,2-didodecanoylglycerol + Glycerol 3-phosphate => CMP + H+ + Phosphatidylglycerophosphate (didodecanoyl, n-C12:0) in the cytoplasm. Phosphatidylglycerol synthase (n-C12:0) (EC 2.7.8.5), encoded by WP_001846799.1 or AYS37_RS01985. MetaNetX MNXR69692.
- H2O + Phosphatidylglycerophosphate (didodecanoyl, n-C12:0) => Phosphatidylglycerol (didodecanoyl, n-C12:0) + phosphate in the cytoplasm. phosphatidylglycerol phosphate phosphatase (n-C14:0) (EC 3.1.3.27), encoded by AYS37_RS03245 or WP_000357238.1. MetaNetX MNXR69680.
- Glycerol 3-phosphate + Myristoyl-ACP (n-C14:0ACP) => 1-tetradecanoyl-sn-glycerol 3-phosphate + acyl carrier protein in the cytoplasm. glycerol-3-phosphate acyltransferase (C14:0) (EC 2.3.1.15), encoded by WP_001874782.1 or (AYS37_RS01340 and AYS37_RS07190). MetaNetX MNXR69065.
- 1-tetradecanoyl-sn-glycerol 3-phosphate + Myristoyl-ACP (n-C14:0ACP) => acyl carrier protein + 1,2-ditetradecanoyl-sn-glycerol 3-phosphate in the cytoplasm. 1-tetradecanoyl-sn-glycerol 3-phosphate O-acyltransferase (n-C14:0) (EC 2.3.1.51), encoded by WP_000841615.1 or AYS37_RS06820. MetaNetX MNXR81582.
- Glycerol 3-phosphate + cis-tetradec-7-enoyl-[acyl-carrier protein] (n-C14:1) => 1-tetradec-7-enoyl-sn-glycerol 3-phosphate + acyl carrier protein in the cytoplasm. glycerol-3-phosphate acyltransferase (C14:1) (EC 2.3.1.15), encoded by WP_001874782.1 or (AYS37_RS01340 and AYS37_RS07190). MetaNetX MNXR69066.
- 1-tetradec-7-enoyl-sn-glycerol 3-phosphate + cis-tetradec-7-enoyl-[acyl-carrier protein] (n-C14:1) => acyl carrier protein + 1,2-ditetradec-7-enoyl-sn-glycerol 3-phosphate in the cytoplasm. 1-tetradec-7-enoyl-sn-glycerol 3-phosphate O-acyltransferase (n-C14:1) (EC 2.3.1.51), encoded by AYS37_RS06820 or WP_000841615.1. MetaNetX MNXR68313.
- CTP + H+ + 1,2-ditetradec-7-enoyl-sn-glycerol 3-phosphate => CDP-1,2-ditetradec-7-enoylglycerol + Diphosphate in the cytoplasm. CDP-diacylglycerol synthetase (n-C14:1) (EC 2.7.7.41), encoded by AYS37_RS01410 or WP_000656953.1. MetaNetX MNXR68649.
- CDP-1,2-ditetradec-7-enoylglycerol + H2O => CMP + 2 H+ + 1,2-ditetradec-7-enoyl-sn-glycerol 3-phosphate in the cytoplasm. CDP-Diacylglycerol pyrophostatase (n-C14:1) (EC 3.6.1.26), encoded by AYS37_RS03910. MetaNetX MNXR68490.
- CDP-1,2-ditetradec-7-enoylglycerol + Glycerol 3-phosphate => CMP + H+ + Phosphatidylglycerophosphate (ditetradec-7-enoyl, n-C14:1) in the cytoplasm. Phosphatidylglycerol synthase (n-C14:1) (EC 2.7.8.5), encoded by WP_001846799.1 or AYS37_RS01985. MetaNetX MNXR69694.
- H2O + Phosphatidylglycerophosphate (ditetradec-7-enoyl, n-C14:1) => Phosphatidylglycerol (ditetradec-7-enoyl, n-C14:1) + phosphate in the cytoplasm. phosphatidylglycerol phosphate phosphatase (n-C14:1) (EC 3.1.3.27), encoded by WP_000357238.1 or AYS37_RS03245. MetaNetX MNXR94244.
- Glycerol 3-phosphate + Palmitoyl-ACP (n-C16:0ACP) => 1-hexadecanoyl-sn-glycerol 3-phosphate + acyl carrier protein in the cytoplasm. glycerol-3-phosphate acyltransferase (C16:0) (EC 2.3.1.15), encoded by WP_001874782.1 or (AYS37_RS01340 and AYS37_RS07190). MetaNetX MNXR69067.
- 1-hexadecanoyl-sn-glycerol 3-phosphate + Palmitoyl-CoA (n-C16:0CoA) => CoA + 1,2-dihexadecanoyl-sn-glycerol 3-phosphate in the cytoplasm. palmitoyl-1-acylglycerol-3-phosphate O-acyltransferase (EC 2.3.1.51), encoded by WP_000841615.1 or AYS37_RS06820. MetaNetX MNXR94332.
- CTP + H+ + 1,2-dihexadecanoyl-sn-glycerol 3-phosphate => CDP-1,2-dihexadecanoylglycerol + Diphosphate in the cytoplasm. CDP-diacylglycerol synthetase (n-C16:0) (EC 2.7.7.41), encoded by WP_000656953.1 or AYS37_RS01410. MetaNetX MNXR82153.
- CDP-1,2-dihexadecanoylglycerol + H2O => CMP + 2 H+ + 1,2-dihexadecanoyl-sn-glycerol 3-phosphate in the cytoplasm. CDP-Diacylglycerol pyrophostatase (n-C16:0) (EC 3.6.1.26), encoded by AYS37_RS03910. MetaNetX MNXR81885.
- CDP-1,2-dihexadecanoylglycerol + Glycerol 3-phosphate => CMP + H+ + Phosphatidylglycerophosphate (dihexadecanoyl, n-C16:0) in the cytoplasm. Phosphatidylglycerol synthase (n-C16:0) (EC 2.7.8.5), encoded by AYS37_RS01985 or WP_001846799.1. MetaNetX MNXR69695.
- H2O + Phosphatidylglycerophosphate (dihexadecanoyl, n-C16:0) => Phosphatidylglycerol (dihexadecanoyl, n-C16:0) + phosphate in the cytoplasm. phosphatidylglycerol phosphate phosphatase (n-C16:0) (EC 3.1.3.27), encoded by AYS37_RS03245 or WP_000357238.1. MetaNetX MNXR69683.
- 1-hexadecanoyl-sn-glycerol 3-phosphate + Palmitoyl-ACP (n-C16:0ACP) => acyl carrier protein + 1,2-dihexadecanoyl-sn-glycerol 3-phosphate in the cytoplasm. 1-hexadecanoyl-sn-glycerol 3-phosphate O-acyltransferase (n-C16:0) (EC 2.3.1.51), encoded by AYS37_RS06820 or WP_000841615.1. MetaNetX MNXR81583.
- Glycerol 3-phosphate + cis-hexadec-9-enoyl-[acyl-carrier protein] (n-C16:1) => 1-hexadec-9-enoyl-sn-glycerol 3-phosphate + acyl carrier protein in the cytoplasm. glycerol-3-phosphate acyltransferase (C16:1) (EC 2.3.1.15), encoded by WP_001874782.1 or (AYS37_RS07190 and AYS37_RS01340). MetaNetX MNXR82925.
- 1-hexadec-9-enoyl-sn-glycerol 3-phosphate + cis-hexadec-9-enoyl-[acyl-carrier protein] (n-C16:1) => acyl carrier protein + 1,2-dihexadec-9-enoyl-sn-glycerol 3-phosphate in the cytoplasm. 1-hexadec-7-enoyl-sn-glycerol 3-phosphate O-acyltransferase (n-C16:1) (EC 2.3.1.51), encoded by WP_000841615.1 or AYS37_RS06820. MetaNetX MNXR81585.
- CTP + H+ + 1,2-dihexadec-9-enoyl-sn-glycerol 3-phosphate => CDP-1,2-dihexadec-9-enoylglycerol + Diphosphate in the cytoplasm. CDP-diacylglycerol synthetase (n-C16:1) (EC 2.7.7.41), encoded by WP_000656953.1 or AYS37_RS01410. MetaNetX MNXR68652.
- CDP-1,2-dihexadec-9-enoylglycerol + H2O => CMP + 2 H+ + 1,2-dihexadec-9-enoyl-sn-glycerol 3-phosphate in the cytoplasm. CDP-Diacylglycerol pyrophostatase (n-C16:1) (EC 3.6.1.26), encoded by AYS37_RS03910. MetaNetX MNXR68493.
- CDP-1,2-dihexadec-9-enoylglycerol + Glycerol 3-phosphate => CMP + H+ + Phosphatidylglycerophosphate (dihexadec-9-enoyl, n-C16:1) in the cytoplasm. Phosphatidylglycerol synthase (n-C16:1) (EC 2.7.8.5), encoded by WP_001846799.1 or AYS37_RS01985. MetaNetX MNXR69697.
- H2O + Phosphatidylglycerophosphate (dihexadec-9-enoyl, n-C16:1) => Phosphatidylglycerol (dihexadec-9-enoyl, n-C16:1) + phosphate in the cytoplasm. phosphatidylglycerol phosphate phosphatase (n-C16:1) (EC 3.1.3.27), encoded by WP_000357238.1 or AYS37_RS03245. MetaNetX MNXR69685.
- Glycerol 3-phosphate + Octadecanoyl-ACP (n-C18:0ACP) => 1-octadecanoyl-sn-glycerol 3-phosphate + acyl carrier protein in the cytoplasm. glycerol-3-phosphate acyltransferase (C18:0) (EC 2.3.1.15), encoded by WP_001874782.1 or (AYS37_RS01340 and AYS37_RS07190). MetaNetX MNXR82926.
- 1-octadecanoyl-sn-glycerol 3-phosphate + Octadecanoyl-ACP (n-C18:0ACP) => acyl carrier protein + 1,2-dioctadecanoyl-sn-glycerol 3-phosphate in the cytoplasm. 1-octadecanoyl-sn-glycerol 3-phosphate O-acyltransferase (n-C18:0) (EC 2.3.1.51), encoded by WP_000841615.1 or AYS37_RS06820. MetaNetX MNXR81586.
- Glycerol 3-phosphate + cis-octadec-11-enoyl-[acyl-carrier protein] (n-C18:1) => 1-octadec-11-enoyl-sn-glycerol 3-phosphate + acyl carrier protein in the cytoplasm. glycerol-3-phosphate acyltransferase (C18:1) (EC 2.3.1.15), encoded by WP_001874782.1 or (AYS37_RS01340 and AYS37_RS07190). MetaNetX MNXR82928.
- 1-octadec-11-enoyl-sn-glycerol 3-phosphate + cis-octadec-11-enoyl-[acyl-carrier protein] (n-C18:1) => acyl carrier protein + 1,2-dioctadec-11-enoyl-sn-glycerol 3-phosphate in the cytoplasm. 1-octadec-7-enoyl-sn-glycerol 3-phosphate O-acyltransferase (n-C18:1) (EC 2.3.1.51), encoded by AYS37_RS06820 or WP_000841615.1. MetaNetX MNXR81588.
- CTP + H+ + 1,2-dioctadec-11-enoyl-sn-glycerol 3-phosphate => CDP-1,2-dioctadec-11-enoylglycerol + Diphosphate in the cytoplasm. CDP-diacylglycerol synthetase (n-C18:1) (EC 2.7.7.41), encoded by WP_000656953.1 or AYS37_RS01410. MetaNetX MNXR68654.
- CDP-1,2-dioctadec-11-enoylglycerol + H2O => CMP + 2 H+ + 1,2-dioctadec-11-enoyl-sn-glycerol 3-phosphate in the cytoplasm. CDP-Diacylglycerol pyrophostatase (n-C18:1) (EC 3.6.1.26), encoded by AYS37_RS03910. MetaNetX MNXR68495.
- CDP-1,2-dioctadec-11-enoylglycerol + Glycerol 3-phosphate => CMP + H+ + Phosphatidylglycerophosphate (dioctadec-11-enoyl, n-C18:1) in the cytoplasm. Phosphatidylglycerol synthase (n-C18:1) (EC 2.7.8.5), encoded by AYS37_RS01985 or WP_001846799.1. MetaNetX MNXR69699.
- H2O + Phosphatidylglycerophosphate (dioctadec-11-enoyl, n-C18:1) => Phosphatidylglycerol (dioctadec-11-enoyl, n-C18:1) + phosphate in the cytoplasm. phosphatidylglycerol phosphate phosphatase (n-C18:1) (EC 3.1.3.27), encoded by WP_000357238.1 or AYS37_RS03245. MetaNetX MNXR69687.
- fa4coa,Anteiso-C15:0 CoA Anteisopentadecanoyl-CoA + Glycerol 3-phosphate + H+ => 1-anteisopentadecanoyl-sn-glycerol 3-phosphate (12-methyl-tetradecanoyl, anteiso-C15) + CoA in the cytoplasm. anteisopentadecanoyl-glycerol-3-phosphate O-acyltransferase (EC 2.3.1.15), encoded by WP_001874782.1 or (AYS37_RS01340 and AYS37_RS07190). MetaNetX MNXR28666.
- 1-anteisopentadecanoyl-sn-glycerol 3-phosphate (12-methyl-tetradecanoyl, anteiso-C15) + fa4coa,Anteiso-C15:0 CoA Anteisopentadecanoyl-CoA => CoA + H+ + 1,2-dianteisopentadecanoyl-sn-glycerol 3-phosphate (12-methyl-tetradecanoyl, anteiso-C15) in the cytoplasm. anteisopentadecanoyl-1-acylglycerol-3-phosphate O-acyltransferase (EC 2.3.1.51), encoded by AYS37_RS06820 or WP_000841615.1. MetaNetX MNXR28675.
- CTP + H+ + 1,2-dianteisopentadecanoyl-sn-glycerol 3-phosphate (12-methyl-tetradecanoyl, anteiso-C15) => CDP-1,2-dianteisopentadecanoylglycerol (12-methyl-tetradecanoyl, anteiso-C15) + Diphosphate in the cytoplasm. anteisopentadecanoyl-phosphatidate cytidylyltransferase (EC 2.7.7.41), encoded by WP_000656953.1 or AYS37_RS01410. MetaNetX MNXR80505.
- CDP-1,2-dianteisopentadecanoylglycerol (12-methyl-tetradecanoyl, anteiso-C15) + Glycerol 3-phosphate => CMP + H+ + Phosphatidylglycerophosphate (12-methyl-tetradecanoyl, anteiso-C15) in the cytoplasm. anteisopentadecanoyl-CDPdiacylglycerolsn-glycerol-3-phosphate 3-phosphatidyltransferase (EC 2.7.8.5), encoded by AYS37_RS01985 or WP_001846799.1. MetaNetX MNXR28720.
- H2O + Phosphatidylglycerophosphate (12-methyl-tetradecanoyl, anteiso-C15) => Phosphatidylglycerol (12-methyl-tetradecanoyl, anteiso-C15) + phosphate in the cytoplasm. anteisopentadecanoyl-Phosphatidylglycerophosphate phosphohydrolase (EC 3.1.3.27), encoded by WP_000357238.1 or AYS37_RS03245. MetaNetX MNXR28726.
- fa12coa,Anteiso-C17:0 CoA Anteisoheptadecanoyl-CoA + Glycerol 3-phosphate => 1-anteisoheptadecanoyl-sn-glycerol 3-phosphate (14-methyl-hexadecanoyl, anteiso-C17) + CoA in the cytoplasm. anteisoheptadecanoyl-glycerol-3-phosphate O-acyltransferase (EC 2.3.1.15), encoded by WP_001874782.1 or (AYS37_RS07190 and AYS37_RS01340). MetaNetX MNXR28663.
- 1-anteisoheptadecanoyl-sn-glycerol 3-phosphate (14-methyl-hexadecanoyl, anteiso-C17) + fa12coa,Anteiso-C17:0 CoA Anteisoheptadecanoyl-CoA => CoA + 1,2-dianteisoheptadecanoyl-sn-glycerol 3-phosphate (14-methyl-hexadecanoyl, anteiso-C17) in the cytoplasm. anteisoheptadecanoyl-1-acylglycerol-3-phosphate O-acyltransferase (EC 2.3.1.51), encoded by WP_000841615.1 or AYS37_RS06820. MetaNetX MNXR28671.
- CTP + H+ + 1,2-dianteisoheptadecanoyl-sn-glycerol 3-phosphate (14-methyl-hexadecanoyl, anteiso-C17) => CDP-1,2-dianteisoheptadecanoylglycerol (14-methyl-hexadecanoyl, anteiso-C17) + Diphosphate in the cytoplasm. anteisoheptadecanoyl-phosphatidate cytidylyltransferase (EC 2.7.7.41), encoded by WP_000656953.1 or AYS37_RS01410. MetaNetX MNXR80502.
- CDP-1,2-dianteisoheptadecanoylglycerol (14-methyl-hexadecanoyl, anteiso-C17) + Glycerol 3-phosphate => CMP + H+ + Phosphatidylglycerophosphate (14-methyl-hexadecanoyl, anteiso-C17) in the cytoplasm. anteisoheptadecanoyl-CDPdiacylglycerolsn-glycerol-3-phosphate 3-phosphatidyltransferase (EC 2.7.8.5), encoded by AYS37_RS01985 or WP_001846799.1. MetaNetX MNXR28717.
- H2O + Phosphatidylglycerophosphate (14-methyl-hexadecanoyl, anteiso-C17) => Phosphatidylglycerol (14-methyl-hexadecanoyl, anteiso-C17) + phosphate in the cytoplasm. anteisoheptadecanoyl-Phosphatidylglycerophosphate phosphohydrolase (EC 3.1.3.27), encoded by WP_000357238.1 or AYS37_RS03245. MetaNetX MNXR28723.
- CDP-1,2-dianteisoheptadecanoylglycerol (14-methyl-hexadecanoyl, anteiso-C17) + L-serine => CMP + H+ + Phosphatidylserine (14-methyl-hexadecanoyl, anteiso-C17) in the cytoplasm. anteisoheptadecanoyl-CDPdiacylglycerol-serine O-phosphatidyltransferase (EC 2.7.8.8), no gene assigned. MetaNetX MNXR28684.
- H+ + Phosphatidylserine (14-methyl-hexadecanoyl, anteiso-C17) => CO2 + Phosphatidylethanolamine (14-methyl-hexadecanoyl, anteiso-C17) in the cytoplasm. anteisoheptadecanoyl-phosphatidylserine decarboxylase (EC 4.1.1.65), encoded by WP_000226224.1. MetaNetX MNXR28690.
- Glycerol 3-phosphate + H+ + fa1coa,Iso-C14:0 CoA Isotetradecanoyl-CoA => 1-isotetradecanoyl-sn-glycerol 3-phosphate (12-methyl-tridecanoyl, iso-C14) + CoA in the cytoplasm. isotetradecanoyl-glycerol-3-phosphate O-acyltransferase (EC 2.3.1.15), encoded by WP_001874782.1 or (AYS37_RS01340 and AYS37_RS07190). MetaNetX MNXR28664.
- 1-isotetradecanoyl-sn-glycerol 3-phosphate (12-methyl-tridecanoyl, iso-C14) + fa1coa,Iso-C14:0 CoA Isotetradecanoyl-CoA => CoA + H+ + 1,2-diisotetradecanoyl-sn-glycerol 3-phosphate (12-methyl-tridecanoyl, iso-C14) in the cytoplasm. isotetradecanoyl-1-acylglycerol-3-phosphate O-acyltransferase (EC 2.3.1.51), encoded by AYS37_RS06820 or WP_000841615.1. MetaNetX MNXR28673.
- CTP + H+ + 1,2-diisotetradecanoyl-sn-glycerol 3-phosphate (12-methyl-tridecanoyl, iso-C14) => CDP-1,2-diisotetradecanoylglycerol (12-methyl-tridecanoyl, iso-C14) + Diphosphate in the cytoplasm. isotetradecanoyl-phosphatidate cytidylyltransferase (EC 2.7.7.41), encoded by WP_000656953.1 or AYS37_RS01410. MetaNetX MNXR80503.
- CDP-1,2-diisotetradecanoylglycerol (12-methyl-tridecanoyl, iso-C14) + Glycerol 3-phosphate => CMP + H+ + Phosphatidylglycerophosphate (12-methyltridecanoyl, iso-C14) in the cytoplasm. isotetradecanoyl-CDPdiacylglycerolsn-glycerol-3-phosphate 3-phosphatidyltransferase (EC 2.7.8.5), encoded by WP_001846799.1 or AYS37_RS01985. MetaNetX MNXR28718.
- H2O + Phosphatidylglycerophosphate (12-methyltridecanoyl, iso-C14) => Phosphatidylglycerol (12-methyltridecanoyl, iso-C14) + phosphate in the cytoplasm. isotetradecanoyl-Phosphatidylglycerophosphate phosphohydrolase (EC 3.1.3.27), encoded by AYS37_RS03245 or WP_000357238.1. MetaNetX MNXR28724.
- Glycerol 3-phosphate + H+ + fa3coa,Iso-C15:0 CoA Isopentadecanoyl-CoA => 1-isopentadecanoyl-sn-glycerol 3-phosphate (13-methyl-tetradecanoyl, iso-C15) + CoA in the cytoplasm. isopentadecanoyl-glycerol-3-phosphate O-acyltransferase (EC 2.3.1.15), encoded by WP_001874782.1 or (AYS37_RS01340 and AYS37_RS07190). MetaNetX MNXR28665.
- 1-isopentadecanoyl-sn-glycerol 3-phosphate (13-methyl-tetradecanoyl, iso-C15) + fa3coa,Iso-C15:0 CoA Isopentadecanoyl-CoA => CoA + H+ + 1,2-diisopentadecanoyl-sn-glycerol 3-phosphate (13-methyl-tetradecanoyl, iso-C15) in the cytoplasm. isopentadecanoyl-1-acylglycerol-3-phosphate O-acyltransferase (EC 2.3.1.51), encoded by AYS37_RS06820 or WP_000841615.1. MetaNetX MNXR28674.
- CTP + H+ + 1,2-diisopentadecanoyl-sn-glycerol 3-phosphate (13-methyl-tetradecanoyl, iso-C15) => CDP-1,2-diisopentadecanoylglycerol (13-methyl-tetradecanoyl, iso-C15) + Diphosphate in the cytoplasm. isopentadecanoyl-phosphatidate cytidylyltransferase (EC 2.7.7.41), encoded by WP_000656953.1 or AYS37_RS01410. MetaNetX MNXR80504.
- CDP-1,2-diisopentadecanoylglycerol (13-methyl-tetradecanoyl, iso-C15) + Glycerol 3-phosphate => CMP + H+ + Phosphatidylglycerophosphate (13-methyltetradecanoyl, iso-C15) in the cytoplasm. isopentadecanoyl-CDPdiacylglycerolsn-glycerol-3-phosphate 3-phosphatidyltransferase (EC 2.7.8.5), encoded by WP_001846799.1 or AYS37_RS01985. MetaNetX MNXR28719.
- H2O + Phosphatidylglycerophosphate (13-methyltetradecanoyl, iso-C15) => Phosphatidylglycerol (13-methyltetradecanoyl, iso-C15) + phosphate in the cytoplasm. isopentadecanoyl-Phosphatidylglycerophosphate phosphohydrolase (EC 3.1.3.27), encoded by AYS37_RS03245 or WP_000357238.1. MetaNetX MNXR28725.
- Glycerol 3-phosphate + H+ + fa6coa,Iso-C16:0 CoA Isohexadecanoyl-CoA => 1-isohexadecanoyl-sn-glycerol 3-phosphate (14-methyl-pentadecanoyl, iso-C16) + CoA in the cytoplasm. isohexadecanoyl-glycerol-3-phosphate O-acyltransferase (EC 2.3.1.15), encoded by WP_001874782.1 or (AYS37_RS07190 and AYS37_RS01340). MetaNetX MNXR28667.
- 1-isohexadecanoyl-sn-glycerol 3-phosphate (14-methyl-pentadecanoyl, iso-C16) + fa6coa,Iso-C16:0 CoA Isohexadecanoyl-CoA => CoA + H+ + 1,2-diisohexadecanoyl-sn-glycerol 3-phosphate (14-methyl-pentadecanoyl, iso-C16) in the cytoplasm. isohexadecanoyl-1-acylglycerol-3-phosphate O-acyltransferase (EC 2.3.1.51), encoded by AYS37_RS06820 or WP_000841615.1. MetaNetX MNXR28676.
- CTP + H+ + 1,2-diisohexadecanoyl-sn-glycerol 3-phosphate (14-methyl-pentadecanoyl, iso-C16) => CDP-1,2-diisohexadecanoylglycerol (14-methyl-pentadecanoyl, iso-C16) + Diphosphate in the cytoplasm. isohexadecanoyl-phosphatidate cytidylyltransferase (EC 2.7.7.41), encoded by WP_000656953.1 or AYS37_RS01410. MetaNetX MNXR80506.
- CDP-1,2-diisohexadecanoylglycerol (14-methyl-pentadecanoyl, iso-C16) + Glycerol 3-phosphate => CMP + H+ + Phosphatidylglycerophosphate (14-methylpentadecanoyl, iso-C16) in the cytoplasm. isohexadecanoyl-CDPdiacylglycerolsn-glycerol-3-phosphate 3-phosphatidyltransferase (EC 2.7.8.5), encoded by WP_001846799.1 or AYS37_RS01985. MetaNetX MNXR28721.
- H2O + Phosphatidylglycerophosphate (14-methylpentadecanoyl, iso-C16) => Phosphatidylglycerol (14-methylpentadecanoyl, iso-C16) + phosphate in the cytoplasm. isohexadecanoyl-Phosphatidylglycerophosphate phosphohydrolase (EC 3.1.3.27), encoded by AYS37_RS03245 or WP_000357238.1. MetaNetX MNXR28727.
- Glycerol 3-phosphate + fa11coa, Iso-C17:0 CoA Isoheptadecanoyl-CoA => 1-isoheptadecanoyl-sn-glycerol 3-phosphate (15-methyl-hexadecanoyl, iso-C17) + CoA in the cytoplasm. isoheptadecanoyl-glycerol-3-phosphate O-acyltransferase (EC 2.3.1.15), encoded by WP_001874782.1 or (AYS37_RS01340 and AYS37_RS07190). MetaNetX MNXR28662.
- 1-isoheptadecanoyl-sn-glycerol 3-phosphate (15-methyl-hexadecanoyl, iso-C17) + fa11coa, Iso-C17:0 CoA Isoheptadecanoyl-CoA => CoA + 1,2-diisoheptadecanoyl-sn-glycerol 3-phosphate (15-methyl-hexadecanoyl, iso-C17) in the cytoplasm. isoheptadecanoyl-1-acylglycerol-3-phosphate O-acyltransferase (EC 2.3.1.51), encoded by WP_000841615.1 or AYS37_RS06820. MetaNetX MNXR28672.
- CTP + H+ + 1,2-diisoheptadecanoyl-sn-glycerol 3-phosphate (15-methyl-hexadecanoyl, iso-C17) => CDP-1,2-diisoheptadecanoylglycerol (15-methyl-hexadecanoyl, iso-C17) + Diphosphate in the cytoplasm. isoheptadecanoyl-phosphatidate cytidylyltransferase (EC 2.7.7.41), encoded by AYS37_RS01410 or WP_000656953.1. MetaNetX MNXR80501.
- CDP-1,2-diisoheptadecanoylglycerol (15-methyl-hexadecanoyl, iso-C17) + Glycerol 3-phosphate => CMP + H+ + Phosphatidylglycerophosphate (15-methyl-hexadecanoyl, iso-C17) in the cytoplasm. isoheptadecanoyl-CDPdiacylglycerolsn-glycerol-3-phosphate 3-phosphatidyltransferase (EC 2.7.8.5), encoded by AYS37_RS01985 or WP_001846799.1. MetaNetX MNXR28716.
- H2O + Phosphatidylglycerophosphate (15-methyl-hexadecanoyl, iso-C17) => Phosphatidylglycerol (15-methyl-hexadecanoyl, iso-C17) + phosphate in the cytoplasm. isoheptadecanoyl-Phosphatidylglycerophosphate phosphohydrolase (EC 3.1.3.27), encoded by AYS37_RS03245 or WP_000357238.1. MetaNetX MNXR28722.
- CDP-1,2-diisoheptadecanoylglycerol (15-methyl-hexadecanoyl, iso-C17) + L-serine => CMP + H+ + Phosphatidylserine (15-methyl-hexadecanoyl, iso-C17) in the cytoplasm. isoheptadecanoyl-CDPdiacylglycerol-serine O-phosphatidyltransferase (EC 2.7.8.8), no gene assigned. MetaNetX MNXR28683.
- H+ + Phosphatidylserine (15-methyl-hexadecanoyl, iso-C17) => CO2 + Phosphatidylethanolamine (15-methyl-hexadecanoyl, iso-C17) in the cytoplasm. isoheptadecanoyl-phosphatidylserine decarboxylase (EC 4.1.1.65), encoded by WP_000226224.1. MetaNetX MNXR28689.
- Glycerol 3-phosphate + NAD+ <=> Dihydroxyacetone phosphate + H+ + NADH in the cytoplasm. Glycerol-3-Phosphate Dehydrogenase (NAD) (EC 1.1.1.94), encoded by AYS37_RS04370 or AYS37_RS04370. MetaNetX MNXR2438.
- Glycerol 3-phosphate + NADP+ => Dihydroxyacetone phosphate + H+ + NADPH in the cytoplasm. glycerol-3-phosphate dehydrogenase (NADP) (EC 1.1.1.94), encoded by AYS37_RS04370 or AYS37_RS04370. Rhea 11099; KEGG R00844; MetaNetX MNXR99877.
- CDP-1,2-dioctadecanoylglycerol + L-serine => CMP + H+ + phosphatidylserine (dioctadecanoyl, n-C18:0) in the cytoplasm. Phosphatidylserine syntase (n-C18:0) (EC 2.7.8.8), no gene assigned. MetaNetX MNXR69817.
- H+ + phosphatidylserine (dioctadecanoyl, n-C18:0) => CO2 + phosphatidylethanolamine (dioctadecanoyl, n-C18:0) in the cytoplasm. Phosphatidylserine decarboxylase (n-C18:0) (EC 4.1.1.65), encoded by WP_000226224.1. MetaNetX MNXR69806.
- N-Acyl-L-amino acid + H2O <=> R total + H+ + L-2-Amino acid in the cytoplasm. N-Acyl-L-amino-acid amidohydrolase, encoded by WP_000992415.1.
- ATP + CoA + Pimelate => AMP + Pimeloyl-CoA + Diphosphate in the cytoplasm. 6-carboxyhexanoate-CoA ligase (EC 6.2.1.14), no gene assigned. MetaNetX MNXR1141.
- Choline + NADP+ <=> betaine aldehyde + H+ + NADPH in the cytoplasm. Choline dehydrogenase (NADP), encoded by AYS37_RS05540.
- 1,2-Diacyl-sn-glycerol (didodecanoyl, n-C12:0) + ATP => ADP + H+ + 1,2-didodecanoyl-sn-glycerol 3-phosphate in the cytoplasm. diacylglycerol kinase (n-C12:0) (EC 2.7.1.107), encoded by WP_001279198.1 or AYS37_RS03070. MetaNetX MNXR94179.
- 1,2-Diacyl-sn-glycerol (ditetradecanoyl, n-C14:0) + ATP => ADP + H+ + 1,2-ditetradecanoyl-sn-glycerol 3-phosphate in the cytoplasm. diacylglycerol kinase (n-C14:0) (EC 2.7.1.107), encoded by AYS37_RS03070 or WP_001279198.1. MetaNetX MNXR94180.
- 1,2-Diacyl-sn-glycerol (ditetradec-7-enoyl, n-C14:1) + ATP => ADP + H+ + 1,2-ditetradec-7-enoyl-sn-glycerol 3-phosphate in the cytoplasm. diacylglycerol kinase (n-C14:1) (EC 2.7.1.107), encoded by AYS37_RS03070 or WP_001279198.1. MetaNetX MNXR94181.
- 1,2-Diacyl-sn-glycerol (dihexadecanoyl, n-C16:0) + ATP => ADP + H+ + 1,2-dihexadecanoyl-sn-glycerol 3-phosphate in the cytoplasm. diacylglycerol kinase (n-C16:0) (EC 2.7.1.107), encoded by AYS37_RS03070 or WP_001279198.1. MetaNetX MNXR82117.
- 1,2-Diacyl-sn-glycerol (dihexadec-9-enoyl, n-C16:1) + ATP => ADP + H+ + 1,2-dihexadec-9-enoyl-sn-glycerol 3-phosphate in the cytoplasm. diacylglycerol kinase (n-C16:1) (EC 2.7.1.107), encoded by WP_001279198.1 or AYS37_RS03070. MetaNetX MNXR94182.
- 1,2-Diacyl-sn-glycerol (dioctadecanoyl, n-C18:0) + ATP => ADP + H+ + 1,2-dioctadecanoyl-sn-glycerol 3-phosphate in the cytoplasm. diacylglycerol kinase (n-C18:0) (EC 2.7.1.107), encoded by WP_001279198.1 or AYS37_RS03070. MetaNetX MNXR94183.
- 1,2-Diacyl-sn-glycerol (dioctadec-11-enoyl, n-C18:1) + ATP => ADP + H+ + 1,2-dioctadec-11-enoyl-sn-glycerol 3-phosphate in the cytoplasm. diacylglycerol kinase (n-C18:1) (EC 2.7.1.107), encoded by WP_001279198.1 or AYS37_RS03070. MetaNetX MNXR94184.
- (2-Aminoethyl)phosphonate + CTP + H+ => CMP-2-aminoethylphosphonate + Diphosphate in the cytoplasm. Ethanolamine-Phosphate Cytidylyltransferase (EC 2.7.7.14), encoded by AYS37_RS06765.
- cholesterol + Phosphatidylcholine => lysophosphatidylcholine + cholesterol ester in the cytoplasm. Phosphatidylcholine:Sterol O-Acyltransferase (EC 2.3.1.43), encoded by WP_000491928.1 or AYS37_RS02595. Rhea 21207; KEGG R02114.
- 2-Acyl-Sn-Glycero-3-Phosphocholine <=> lysophosphatidylcholine in the cytoplasm. Lysolecithin 2,3-acylmutase, encoded by AYS37_RS06445 or AYS37_RS00725 or WP_000688440.1.
- 1,2-Dianteisoheptadecanoyl-sn-glycerol + ATP => ADP + H+ + 1,2-dianteisoheptadecanoyl-sn-glycerol 3-phosphate (14-methyl-hexadecanoyl, anteiso-C17) in the cytoplasm. anteisoheptadecanoyl-Diacylglycerol kinase (EC 2.7.1.107), encoded by WP_001279198.1 or AYS37_RS03070. MetaNetX MNXR28711.
- 1,2-Dianteisopentadecanoyl-sn-glycerol + ATP => ADP + H+ + 1,2-dianteisopentadecanoyl-sn-glycerol 3-phosphate (12-methyl-tetradecanoyl, anteiso-C15) in the cytoplasm. anteisopentadecanoyl-Diacylglycerol kinase (EC 2.7.1.107), encoded by AYS37_RS03070 or WP_001279198.1. MetaNetX MNXR28714.
- 1,2-Diisoheptadecanoyl-sn-glycerol + ATP => ADP + H+ + 1,2-diisoheptadecanoyl-sn-glycerol 3-phosphate (15-methyl-hexadecanoyl, iso-C17) in the cytoplasm. isoheptadecanoyl-Diacylglycerol kinase (EC 2.7.1.107), encoded by WP_001279198.1 or AYS37_RS03070. MetaNetX MNXR28710.
- 1,2-Diisohexadecanoyl-sn-glycerol + ATP => ADP + H+ + 1,2-diisohexadecanoyl-sn-glycerol 3-phosphate (14-methyl-pentadecanoyl, iso-C16) in the cytoplasm. isohexadecanoyl-Diacylglycerol kinase (EC 2.7.1.107), encoded by WP_001279198.1 or AYS37_RS03070. MetaNetX MNXR28715.
- 1,2-Diisopentadecanoyl-sn-glycerol + ATP => ADP + H+ + 1,2-diisopentadecanoyl-sn-glycerol 3-phosphate (13-methyl-tetradecanoyl, iso-C15) in the cytoplasm. isopentadecanoyl-Diacylglycerol kinase (EC 2.7.1.107), encoded by AYS37_RS03070 or WP_001279198.1. MetaNetX MNXR28713.
- 1,2-Diisotetradecanoyl-sn-glycerol + ATP => ADP + H+ + 1,2-diisotetradecanoyl-sn-glycerol 3-phosphate (12-methyl-tridecanoyl, iso-C14) in the cytoplasm. isotetradecanoyl-Diacylglycerol kinase (EC 2.7.1.107), encoded by AYS37_RS03070 or WP_001279198.1. MetaNetX MNXR28712.
- N-methylethanolaminium phosphate(1-) + CTP + H+ <=> CDP-N-methylethanolamine + Diphosphate in the cytoplasm. CTP:N-methylethanolamine-phosphate cytidylyltransferase, encoded by AYS37_RS01970.
- CTP + O-phosphonatoethanaminium(1-) + H+ => CDP-ethanolamine(1-) + Diphosphate in the cytoplasm. Phosphoethanolamine Cytidyltransferase (EC 2.7.7.14), encoded by AYS37_RS06765. Rhea 24595; KEGG R02038; MetaNetX MNXR102498.
- 1-alkyl 2-acylglycerol + CDP-ethanolamine(1-) + H+ => 1-alkyl 2-acylglycerol 3-phosphoethanolamine + CMP + H2O in the cytoplasm. Alkyl Acylglycerol Phosphoethanolamine Transferase, encoded by WP_000967102.1 or AYS37_RS02190.
- H+ + phosphatidylserine (didodecanoyl, n-C12:0) => CO2 + phosphatidylethanolamine (didodecanoyl, n-C12:0) in the cytoplasm. Phosphatidylserine decarboxylase (n-C12:0) (EC 4.1.1.65), encoded by WP_000226224.1. MetaNetX MNXR84034.
- H+ + phosphatidylserine (ditetradecanoyl, n-C14:0) => CO2 + phosphatidylethanolamine (ditetradecanoyl, n-C14:0) in the cytoplasm. Phosphatidylserine decarboxylase (n-C14:0) (EC 4.1.1.65), encoded by WP_000226224.1. MetaNetX MNXR69802.
- H+ + phosphatidylserine (ditetradec-7-enoyl, n-C14:1) => CO2 + phosphatidylethanolamine (ditetradec-7-enoyl, n-C14:1) in the cytoplasm. Phosphatidylserine decarboxylase (n-C14:1) (EC 4.1.1.65), encoded by WP_000226224.1. MetaNetX MNXR94266.
- H+ + phosphatidylserine (dihexadecanoyl, n-C16:0) => CO2 + phosphatidylethanolamine (dihexadecanoyl, n-C16:0) in the cytoplasm. Phosphatidylserine decarboxylase (n-C16:0) (EC 4.1.1.65), encoded by WP_000226224.1. MetaNetX MNXR69804.
- H+ + phosphatidylserine (dihexadec-9-enoyl, n-C16:1) => CO2 + phosphatidylethanolamine (dihexadec-9enoyl, n-C16:1) in the cytoplasm. Phosphatidylserine decarboxylase (n-C16:1) (EC 4.1.1.65), encoded by WP_000226224.1. MetaNetX MNXR84036.
- H+ + phosphatidylserine (dioctadec-11-enoyl, n-C18:1) => CO2 + phosphatidylethanolamine (dioctadec-11-enoyl, n-C18:1) in the cytoplasm. Phosphatidylserine decarboxylase (n-C18:1) (EC 4.1.1.65), encoded by WP_000226224.1. MetaNetX MNXR69807.
- H+ + Phosphatidylserine (12-methyl-tetradecanoyl, anteiso-C15) => CO2 + Phosphatidylethanolamine (12-methyl-tetradecanoyl, anteiso-C15) in the cytoplasm. anteisopentadecanoyl-phosphatidylserine decarboxylase (EC 4.1.1.65), encoded by WP_000226224.1. MetaNetX MNXR28693.
- H+ + Phosphatidylserine (12-methyl-tridecanoyl, iso-C14) => CO2 + Phosphatidylethanolamine (12-methyl-tridecanoyl, iso-C14) in the cytoplasm. isotetradecanoyl-phosphatidylserine decarboxylase (EC 4.1.1.65), encoded by WP_000226224.1. MetaNetX MNXR28691.
- H+ + Phosphatidylserine (13-methyl-tetradecanoyl, iso-C15) => CO2 + Phosphatidylethanolamine (13-methyl-tetradecanoyl, iso-C15) in the cytoplasm. isopentadecanoyl-phosphatidylserine decarboxylase (EC 4.1.1.65), encoded by WP_000226224.1. MetaNetX MNXR28692.
- H+ + Phosphatidylserine (14-methyl-pentadecanoyl, iso-C16) => CO2 + Phosphatidylethanolamine (14-methyl-pentadecanoyl, iso-C16) in the cytoplasm. isohexadecanoyl-phosphatidylserine decarboxylase (EC 4.1.1.65), encoded by WP_000226224.1. MetaNetX MNXR28694.

Genes: AYS37_RS00795, WP_001199038.1, WP_000841615.1, AYS37_RS06820, WP_000967102.1, AYS37_RS02190, WP_000992415.1, AYS37_RS03910, AYS37_RS05540, WP_001279198.1, AYS37_RS03070, AYS37_RS01410, WP_000656953.1, AYS37_RS06765, WP_001874782.1, AYS37_RS07190, AYS37_RS01340, AYS37_RS04370, WP_000491928.1, AYS37_RS02595, AYS37_RS06445, AYS37_RS00725, WP_000688440.1, AYS37_RS01970, AYS37_RS03245, WP_000357238.1, WP_001846799.1, AYS37_RS01985, WP_000226224.1